Reactions with no subsystem in Pelagibacterium halotolerans (strain JCM 15775 / CGMCC 1.7692 / B2) (part 2 of 6)
Subsystem of Path2Models BMID000000141594, a genome-scale metabolic model of Pelagibacterium halotolerans (strain JCM 15775 / CGMCC 1.7692 / B2). It holds 793 reactions and 579 genes.

- 4 H(+) + 2 4-hydroxy-1-pyrroline-2-carboxylate + AH2 <=> 2 cis-4-hydroxy-D-proline zwitterion + an oxidized electron acceptor in the intracellular. MNXR63425_i (EC 1.5.1.-), no gene assigned.
- AH2 + benzoylsuccinyl-CoA <=> 2-carboxymethyl-3-hydroxyphenylpropionyl-CoA + an oxidized electron acceptor in the intracellular. MNXR63676_i, encoded by MetaCyc_GJXT_2318_MONOMER.
- pyruvate + AH2 <=> (R)-lactate + an oxidized electron acceptor in the intracellular. (R)-2-hydroxy-acid:acceptor 2-oxidoreductase (EC 1.1.99.6), encoded by MetaCyc_GJXT_581_MONOMER or MetaCyc_GJXT_3786_MONOMER.
- 2 H(+) + ascorbate + an oxidized electron acceptor <=> AH2 + Ascorbate radical in the intracellular. MNXR62255_i, no gene assigned.
- H(+) + 2-acetyllactate + an oxidized electron acceptor <=> CO(2) + butane-2,3-dione + AH2 in the intracellular. MNXR63289_i, no gene assigned.
- H(+) + HSO(3)(-) + hydrogen sulfide + an oxidized electron acceptor <=> AH2 + trioxidosulfanidosulfate(1-) in the intracellular. MNXR63499_i (EC 1.97.1.-), encoded by MetaCyc_GJXT_2243_MONOMER.
- chloroacetaldehyde + AH2 <=> 2-chloroethanol + an oxidized electron acceptor in the intracellular. MNXR62038_i (EC 1.1.99.-), encoded by MetaCyc_GJXT_2577_MONOMER.
- H2O + 3-demethylubiquinol-8 + an oxidized electron acceptor <=> 5-methoxy-2-methyl-3-octaprenylhydroquinone + AH2 + dioxygen in the intracellular. MNXR62055_i (EC 1.14.-.-), encoded by MetaCyc_GJXT_1402_MONOMER.
- H(+) + 5-methoxy-2-methyl-3-octaprenylhydroquinone + S-adenosyl-L-homocysteine <=> S-adenosyl-L-methionine + 6-methoxy-2-octaprenylhydroquinone in the intracellular. MNXR36762_i (EC 2.1.1.201), encoded by MetaCyc_GJXT_3416_MONOMER.
- H2O + NADP(+) + 6-methoxy-2-octaprenylhydroquinone <=> H(+) + 2-methoxy-6-(all-trans-octaprenyl)phenol + dioxygen + NADPH in the intracellular. MNXR36761_i (EC 1.14.13.-), encoded by MetaCyc_GJXT_1402_MONOMER or MetaCyc_GJXT_3305_MONOMER.
- 2 H(+) + 2 superoxide <=> hydrogen peroxide + dioxygen in the intracellular. superoxide:superoxide oxidoreductase (EC 1.15.1.1), encoded by MetaCyc_GJXT_615_MONOMER.
- H(+) + 2-iminoacetate + hydrogen peroxide <=> glycine + dioxygen in the intracellular. MNXR22261_i (EC 1.4.3.19), no gene assigned.
- H2O + an oxidized electron-transfer flavoprotein + sarcosine <=> a reduced electron-transfer flavoprotein + glycine + formaldehyde in the intracellular. MNXR24757_i (EC 1.5.8.3), no gene assigned.
- a reduced electron-transfer flavoprotein + L-glutamine residue <=> an ubiquinol + an oxidized electron-transfer flavoprotein in the intracellular. MNXR61470_i (EC 1.5.5.1), encoded by MetaCyc_GJXT_537_MONOMER or MetaCyc_GJXT_3784_MONOMER.
- ethanol + L-glutamine residue <=> an ubiquinol + acetaldehyde in the intracellular. MNXR62271_i (EC 1.1.5.5), encoded by MetaCyc_GJXT_109_MONOMER or MetaCyc_GJXT_200_MONOMER or MetaCyc_GJXT_341_MONOMER or MetaCyc_GJXT_2674_MONOMER or MetaCyc_GJXT_3899_MONOMER.
- succinate(2-) + L-glutamine residue <=> an ubiquinol + fumarate(2-) in the intracellular. MNXR64189_i (EC 1.3.5.1), encoded by MetaCyc_GJXT_3191_MONOMER or MetaCyc_GJXT_3192_MONOMER or MetaCyc_GJXT_3194_MONOMER or MetaCyc_GJXT_3655_MONOMER.
- beta-D-glucose + L-glutamine residue <=> an ubiquinol + D-glucono-1,5-lactone in the intracellular. MNXR61961_i (EC 1.1.5.2), encoded by MetaCyc_GJXT_661_MONOMER.
- 2 a reduced c-type cytochrome + L-glutamine residue <=> an ubiquinol + 2 ferricytochrome c in the intracellular. MNXR61449_i (EC 1.10.2.2), encoded by MetaCyc_GJXT_2190_MONOMER or MetaCyc_GJXT_2191_MONOMER or MetaCyc_GJXT_2192_MONOMER or MetaCyc_GJXT_2819_MONOMER.
- H(+) + an ubiquinol + (S)-1-pyrroline-5-carboxylate <=> L-proline + L-glutamine residue in the intracellular. MNXR63984_i, encoded by MetaCyc_GJXT_561_MONOMER.
- 5 H(+) + NADH(2-) + L-glutamine residue <=> 4 H(+) + an ubiquinol + NAD(+) in the intracellular. MNXR62045_i (EC 1.6.5.3), encoded by MetaCyc_GJXT_602_MONOMER or MetaCyc_GJXT_1310_MONOMER or MetaCyc_GJXT_1311_MONOMER or MetaCyc_GJXT_1312_MONOMER or MetaCyc_GJXT_1313_MONOMER or MetaCyc_GJXT_1314_MONOMER or MetaCyc_GJXT_1315_MONOMER or MetaCyc_GJXT_1316_MONOMER or MetaCyc_GJXT_1317_MONOMER or MetaCyc_GJXT_1318_MONOMER or MetaCyc_GJXT_1319_MONOMER or MetaCyc_GJXT_1320_MONOMER or MetaCyc_GJXT_1321_MONOMER or MetaCyc_GJXT_1322_MONOMER or MetaCyc_GJXT_1323_MONOMER.
- H(+) + NADH(2-) + L-glutamine residue <=> an ubiquinol + NAD(+) in the intracellular. MNXR63912_i (EC 1.6.5.3, 1.6.5.9), encoded by MetaCyc_GJXT_602_MONOMER or MetaCyc_GJXT_1310_MONOMER.
- 4 H(+) + 2 H2O + 2 L-glutamine residue <=> 4 H(+) + 2 an ubiquinol + dioxygen in the intracellular. MNXR63906_i (EC 1.10.3.-), encoded by MetaCyc_GJXT_2298_MONOMER or MetaCyc_GJXT_2299_MONOMER.
- 5 H(+) + 2 H2O + 2 L-glutamine residue <=> 5 H(+) + 2 an ubiquinol + dioxygen in the intracellular. MNXR62587_i (EC 1.10.3.10, 1.10.3.11), encoded by MetaCyc_GJXT_2298_MONOMER or MetaCyc_GJXT_2299_MONOMER.
- (S)-dihydroorotate + L-glutamine residue <=> an ubiquinol + orotate in the intracellular. MNXR63948_i (EC 1.3.5.2, 1.3.99.11), encoded by MetaCyc_GJXT_370_MONOMER.
- L-glutamine residue + sn-glycerol 3-phosphate(2-) <=> an ubiquinol + glycerone phosphate in the intracellular. MNXR63900_i (EC 1.1.5.3), encoded by MetaCyc_GJXT_985_MONOMER.
- fluoroacetaldehyde + glycerone phosphate <=> 5-fluoro-5-deoxy-d-ribulose-1-phosphate in the intracellular. MNXR21689_i, no gene assigned.
- 5-fluoro-5-deoxy-D-ribose-1-phosphate <=> 5-fluoro-5-deoxy-d-ribulose-1-phosphate in the intracellular. MNXR21688_i (EC 5.3.1.-), no gene assigned.
- 2 H2O + 4 ferricytochrome c <=> 4 a reduced c-type cytochrome + dioxygen in the intracellular. MNXR61914_i (EC 1.9.3.1), encoded by MetaCyc_GJXT_493_MONOMER or MetaCyc_GJXT_494_MONOMER or MetaCyc_GJXT_498_MONOMER or MetaCyc_GJXT_1719_MONOMER or MetaCyc_GJXT_1720_MONOMER or MetaCyc_GJXT_2410_MONOMER.
- (S)-lactate + 2 ferricytochrome c <=> 2 a reduced c-type cytochrome + pyruvate in the intracellular. MNXR61999_i (EC 1.1.2.3), encoded by MetaCyc_GJXT_900_MONOMER.
- H2O + 2 ferricytochrome c + hydroxylamine <=> 5 H(+) + nitrite + 2 a reduced c-type cytochrome in the intracellular. MNXR61976_i (EC 1.7.2.-), no gene assigned.
- a reduced c-type cytochrome + an oxidized cytochrome c554 <=> a reduced cytochrome c554 + ferricytochrome c in the intracellular. MNXR63084_i, no gene assigned.
- H(+) + nitrite + pyruvate <=> pyruvate oxime + dioxygen in the intracellular. MNXR22558_i, no gene assigned.
- pyruvate + hydroxylamine <=> H2O + pyruvate oxime in the intracellular. MNXR22557_i, no gene assigned.
- H2O + NAD(+) + precorrin-3B <=> H(+) + NADH(2-) + precorrin-3A(7-) + dioxygen in the intracellular. MNXR37261_i (EC 1.14.13.83), encoded by MetaCyc_GJXT_927_MONOMER.
- H(+) + NADH(2-) + a trans-2-enoyl-[acyl-carrier protein] <=> NAD(+) + acyl-[acyl-carrier protein] in the intracellular. acyl-[acyl-carrier-protein]:NAD+ oxidoreductase (EC 1.3.1.9), encoded by MetaCyc_GJXT_582_MONOMER.
- H(+) + a trans-2-enoyl-[acyl-carrier protein] + NADPH <=> NADP(+) + acyl-[acyl-carrier protein] in the intracellular. Acyl-[acyl-carrier protein]:NADP+ oxidoreductase (EC 1.3.1.10, 1.3.1.39), encoded by MetaCyc_GJXT_582_MONOMER.
- H(+) + a 3-oxo-glutaryl-[acp] methyl ester + NADPH <=> a 3R-hydroxyglutaryl-[acp] methyl ester + NADP(+) in the intracellular. MNXR21506_i (EC 1.1.1.100), encoded by MetaCyc_GJXT_3938_MONOMER or MetaCyc_GJXT_1011_MONOMER or MetaCyc_GJXT_1027_MONOMER or MetaCyc_GJXT_1225_MONOMER or MetaCyc_GJXT_1617_MONOMER or MetaCyc_GJXT_2362_MONOMER or MetaCyc_GJXT_2564_MONOMER or MetaCyc_GJXT_3840_MONOMER.
- H(+) + NADPH + a trans-Δ2-decenoyl-[acp] <=> NADP(+) + a decanoyl-[acp] in the intracellular. MNXR23872_i (EC 1.3.1.39), encoded by MetaCyc_GJXT_582_MONOMER.
- H(+) + NADH(2-) + a trans-Δ2-decenoyl-[acp] <=> a decanoyl-[acp] + NAD(+) in the intracellular. MNXR23951_i (EC 1.3.1.9), no gene assigned.
- CO(2) + a 3-oxo-dodecanoyl-[acp] + holo-[acyl-carrier protein] <=> a decanoyl-[acp] + a malonyl-[acp] in the intracellular. MNXR37883_i (EC 2.3.1.41), no gene assigned.
- CoA + CO(2) + an acetoacetyl-[acp] <=> acetyl-CoA(4-) + a malonyl-[acp] in the intracellular. MNXR19386_i (EC 2.3.1.180), encoded by MetaCyc_GJXT_1013_MONOMER or MetaCyc_GJXT_1131_MONOMER or MetaCyc_GJXT_1834_MONOMER or MetaCyc_GJXT_3423_MONOMER.
- CoA + CO(2) + a 3-oxo-behenoyl-[acp] <=> icosanoyl-CoA(4-) + a malonyl-[acp] in the intracellular. MNXR24531_i (EC 2.3.1.41), encoded by MetaCyc_GJXT_1013_MONOMER or MetaCyc_GJXT_1131_MONOMER or MetaCyc_GJXT_1834_MONOMER or MetaCyc_GJXT_3423_MONOMER.
- a 3-oxo-cis-Δ7-tetradecenoyl-[acp] + CO(2) + holo-[acyl-carrier protein] <=> a cis-Δ5-dodecenoyl-[acp] + a malonyl-[acp] in the intracellular. MNXR37315_i (EC 2.3.1.41), no gene assigned.
- H(+) + a trans-Δ3-cis-Δ5-dodecenoyl-[acp] + NADPH <=> a cis-Δ5-dodecenoyl-[acp] + NADP(+) in the intracellular. MNXR24132_i (EC 1.3.1.10), encoded by MetaCyc_GJXT_582_MONOMER.
- H(+) + oxalatosuccinate(3-) + NADPH <=> D-threo-isocitrate(3-) + NADP(+) in the intracellular. MNXR5632_i (EC 1.1.1.-, 1.1.1.42), encoded by MetaCyc_GJXT_1836_MONOMER.
- D-threo-isocitrate(3-) + NADP(+) <=> CO(2) + 2-oxoglutarate + NADPH in the intracellular. MNXR3069_i (EC 1.1.1.42), encoded by MetaCyc_GJXT_1836_MONOMER.
- D-threo-isocitrate(3-) + NAD(+) <=> NADH(2-) + CO(2) + 2-oxoglutarate in the intracellular. MNXR3068_i (EC 1.1.1.286, 1.1.1.41), encoded by MetaCyc_GJXT_1836_MONOMER.
- 2-oxoglutarate + L-lysinium(1+) <=> allysine zwitterion + L-glutamate in the intracellular. L-Lysine:2-oxoglutarate 6-aminotransferase (EC 2.6.1.36), no gene assigned.
- ATP + an N10-formyl-tetrahydrofolate + L-glutamate <=> ADP + an N10-formyl-tetrahydrofolate + phosphate in the intracellular. MNXR37110_i (EC 6.3.2.17), encoded by MetaCyc_GJXT_3491_MONOMER.
- 5,10-methenyl-tetrahydropteroyl-[γ-Glu](n) + H2O <=> an N10-formyl-tetrahydrofolate in the intracellular. MNXR22733_i (EC 3.5.4.9), encoded by MetaCyc_GJXT_2290_MONOMER.
- a 5,10-methylene-tetrahydrofolate + ATP + L-glutamate <=> a 5,10-methylene-tetrahydrofolate + ADP + phosphate in the intracellular. MNXR37935_i (EC 6.3.2.17), encoded by MetaCyc_GJXT_3491_MONOMER.
- a tetrahydrofolate-glutamate + ATP + L-glutamate <=> a tetrahydrofolate-glutamate + ADP + phosphate in the intracellular. MNXR37108_i (EC 6.3.2.17), encoded by MetaCyc_GJXT_3491_MONOMER.
- L-glutamate + N-acetylglutaminylglutamine amide <=> L-glutamine zwitterion + N-acetylglutaminylglutamine in the intracellular. MNXR63001_i, encoded by MetaCyc_GJXT_70_MONOMER or MetaCyc_GJXT_3290_MONOMER.
- H(+) + CoA + H2O + N-acetylglutaminylglutamine <=> acetyl-CoA(4-) + 2 L-glutamine zwitterion in the intracellular. MNXR63000_i, no gene assigned.
- CoA + N(3')-acetyl-2-deoxystreptamine antibiotic <=> a 2-deoxystreptamine antibiotic + acetyl-CoA(4-) in the intracellular. Acetyl-CoA:2-deoxystreptamine-antibiotic N3'-acetyltransferase (EC 2.3.1.81), encoded by MetaCyc_GJXT_649_MONOMER.
- a biotinylated [BCCP dimer] + malonyl-CoA <=> a carboxylated-biotinylated [BCCP dimer] + acetyl-CoA(4-) in the intracellular. MNXR63875_i (EC 6.4.1.2), encoded by MetaCyc_GJXT_2910_MONOMER or MetaCyc_GJXT_3490_MONOMER.
- H(+) + a carboxylated-biotinylated [BCCP dimer] + ADP + phosphate <=> ATP + bicarbonate + a biotinylated [BCCP dimer] in the intracellular. MNXR20175_i (EC 6.3.4.14), no gene assigned.
- H(+) + 2 CO(2) + NH4(+) <=> 3 H(+) + isocyanic acid + bicarbonate in the intracellular. Cyanate aminohydrolase (EC 4.2.1.104), encoded by MetaCyc_GJXT_2385_MONOMER.
- oxaloacetate + phosphate <=> bicarbonate + phosphoenolpyruvate in the intracellular. MNXR6776_i (EC 4.1.1.31), no gene assigned.
- H(+) + NADH(2-) + bicarbonate + propanoyl-CoA <=> CoA + H2O + 2-methyl-3-oxopropanoate + NAD(+) in the intracellular. MNXR61460_i (EC 1.2.1.27), encoded by MetaCyc_GJXT_291_MONOMER or MetaCyc_GJXT_2258_MONOMER.
- H(+) + NADH(2-) + a trans dodec-2-enoyl-[acp] <=> a dodecanoyl-[acp] + NAD(+) in the intracellular. MNXR23952_i (EC 1.3.1.9), no gene assigned.
- H(+) + NADPH + a trans dodec-2-enoyl-[acp] <=> NADP(+) + a dodecanoyl-[acp] in the intracellular. MNXR23876_i (EC 1.3.1.39), encoded by MetaCyc_GJXT_582_MONOMER.
- CO(2) + a 3-oxo-myristoyl-[acp] + holo-[acyl-carrier protein] <=> a dodecanoyl-[acp] + a malonyl-[acp] in the intracellular. MNXR37884_i (EC 2.3.1.41), no gene assigned.
- a 3-oxo-cis-Δ9-hexadecenoyl-[acp] + CO(2) + holo-[acyl-carrier protein] <=> a cis-Δ7-tetradecenoyl-[acp] + a malonyl-[acp] in the intracellular. MNXR37316_i (EC 2.3.1.41), no gene assigned.
- H(+) + a trans-Δ3-cis-Δ7-tetradecenoyl-[acp] + NADPH <=> a cis-Δ7-tetradecenoyl-[acp] + NADP(+) in the intracellular. MNXR20967_i (EC 1.3.1.10), encoded by MetaCyc_GJXT_582_MONOMER.
- H(+) + a cis,cis-delta17,29-3-oxo-C48:2-[acp] + NADPH <=> a cis,cis-delta17,29-3-hydroxyC48:2-[acp] + NADP(+) in the intracellular. MNXR64079_i (EC 1.1.1.100), encoded by MetaCyc_GJXT_3938_MONOMER or MetaCyc_GJXT_1011_MONOMER or MetaCyc_GJXT_1027_MONOMER or MetaCyc_GJXT_1225_MONOMER or MetaCyc_GJXT_1617_MONOMER or MetaCyc_GJXT_2362_MONOMER or MetaCyc_GJXT_2564_MONOMER or MetaCyc_GJXT_3840_MONOMER.
- H(+) + NADPH + a trans oct-2-enoyl-[acp] <=> NADP(+) + an octanoyl-[acp] in the intracellular. MNXR23869_i (EC 1.3.1.39), encoded by MetaCyc_GJXT_582_MONOMER.
- H(+) + NADH(2-) + a trans oct-2-enoyl-[acp] <=> an octanoyl-[acp] + NAD(+) in the intracellular. MNXR23950_i (EC 1.3.1.9), no gene assigned.
- CO(2) + a 3-oxo-decanoyl-[acp] + holo-[acyl-carrier protein] <=> an octanoyl-[acp] + a malonyl-[acp] in the intracellular. MNXR37882_i (EC 2.3.1.41), no gene assigned.
- an octanoyl-[acp] + lipoylprotein <=> a [lipoyl-carrier protein] N6-octanoyl-L-lysine + holo-[acyl-carrier protein] in the intracellular. MNXR63989_i (EC 2.3.1.181), no gene assigned.
- 2 5'-deoxyadenosine + 2 L-methionine zwitterion + a [lipoyl-carrier protein] N6-lipoyl-L-lysine <=> 2 S-adenosyl-L-methionine + a [lipoyl-carrier protein] N6-octanoyl-L-lysine + 2 hydrogen sulfide in the intracellular. MNXR63990_i (EC 2.8.1.8), encoded by MetaCyc_GJXT_777_MONOMER or MetaCyc_GJXT_1384_MONOMER.
- ATP + octanoate + lipoylprotein <=> diphosphate(3-) + AMP + a [lipoyl-carrier protein] N6-octanoyl-L-lysine in the intracellular. MNXR63877_i, no gene assigned.
- 2'-deoxyribonucleoside triphosphate + DNA <=> diphosphate(3-) + DNA in the intracellular. Deoxynucleoside triphosphate:DNA deoxynucleotidyltransferase (EC 2.7.7.31, 2.7.7.49, 2.7.7.7), encoded by MetaCyc_GJXT_49_MONOMER or MetaCyc_GJXT_1029_MONOMER or MetaCyc_GJXT_1330_MONOMER or MetaCyc_GJXT_1608_MONOMER or MetaCyc_GJXT_3136_MONOMER or MetaCyc_GJXT_3316_MONOMER or MetaCyc_GJXT_3412_MONOMER or MetaCyc_GJXT_3711_MONOMER or MetaCyc_GJXT_3627_MONOMER.
- H2O + DNA <=> a 5'-phospho terminated DNA + a 3'-hydroxy terminated DNA in the intracellular. MNXR61647_i (EC 3.1.21.7), encoded by MetaCyc_GJXT_1421_MONOMER.
- H2O + a RNA-DNA hybrid <=> DNA + a nucleoside monophosphate in the intracellular. MNXR61655_i (EC 3.1.26.4), encoded by MetaCyc_GJXT_526_MONOMER.
- H2O + ribonucleoside triphosphate <=> H(+) + diphosphate(3-) + a nucleoside monophosphate in the intracellular. MNXR36946_i (EC 3.6.1.19), encoded by MetaCyc_GJXT_1397_MONOMER.
- H2O + single-stranded DNA <=> a single-stranded oligodeoxyribonucleotide + a nucleoside monophosphate in the intracellular. MNXR61637_i (EC 3.1.11.6), encoded by MetaCyc_GJXT_479_MONOMER or MetaCyc_GJXT_591_MONOMER.
- H(+) + a nucleoside monophosphate <=> a nucleoside 3',5'-cyclic phosphate + H2O in the intracellular. 3',5'-Cyclic-nucleotide 5'-nucleotidohydrolase (EC 3.1.4.17), encoded by MetaCyc_GJXT_173_MONOMER or MetaCyc_GJXT_2751_MONOMER.
- a tRNA precursor with a short 3' extension <=> an uncharged tRNA + a nucleoside monophosphate in the intracellular. MNXR38002_i (EC 3.1.13.5), encoded by MetaCyc_GJXT_1577_MONOMER or MetaCyc_GJXT_3429_MONOMER.
- a tRNA precursor with a 5' extension <=> a single-stranded RNA + an uncharged tRNA in the intracellular. MNXR24308_i (EC 3.1.26.5), no gene assigned.
- RNase III mRNA processing substrate <=> RNase III processing product mRNA + 2 a single-stranded RNA in the intracellular. MNXR19663_i (EC 3.1.26.3), encoded by MetaCyc_GJXT_1102_MONOMER.
- a tRNA precursor with a 5' extension and a short 3' extension <=> a single-stranded RNA + a tRNA precursor with a short 3' extension in the intracellular. MNXR19665_i (EC 3.1.26.5), encoded by MetaCyc_GJXT_73_MONOMER.
- ribonucleoside diphosphate + an uncharged tRNA <=> a tRNA precursor with a short 3' extension + phosphate in the intracellular. MNXR38000_i (EC 2.7.7.56), encoded by MetaCyc_GJXT_2196_MONOMER or MetaCyc_GJXT_3360_MONOMER.
- a nucleoside monophosphate + polynucleotide <=> a tRNA precursor in the intracellular. MNXR61640_i (EC 3.1.13.5), encoded by MetaCyc_GJXT_1577_MONOMER or MetaCyc_GJXT_3429_MONOMER.
- ATP + a tRNA precursor + 2 CTP(3-) <=> 3 diphosphate(3-) + a tRNA containing a 3' CCA end in the intracellular. MNXR24844_i (EC 2.7.7.72), encoded by MetaCyc_GJXT_2196_MONOMER.
- H(+) + MoO2-molybdopterin cofactor + GTP <=> diphosphate(3-) + Mo(VI)-molybdopterin guanine dinucleotide in the intracellular. MNXR63860_i (EC 2.7.7.77), encoded by MetaCyc_GJXT_3881_MONOMER.
- ATP + a glutamine synthase <=> diphosphate(3-) + adenylyl-glutamine synthase in the intracellular. MNXR20434_i (EC 2.7.7.42), encoded by MetaCyc_GJXT_789_MONOMER.
- 2 Geranylgeranyl diphosphate <=> 2 diphosphate(3-) + all-trans-phytoene in the intracellular. geranylgeranyl-diphosphate:geranylgeranyl-diphosphate geranylgeranyltransferase (EC 2.5.1.-, 2.5.1.99), encoded by MetaCyc_GJXT_1460_MONOMER.
- 2 trans,trans,cis-Geranylgeranyl diphosphate <=> 2 diphosphate(3-) + 15-cis-phytoene in the intracellular. MNXR62927_i (EC 2.5.1.32), encoded by MetaCyc_GJXT_1460_MONOMER.
- 2 H(+) + diphosphate(3-) + AMP + a [tRNAIle2]-2-lysidine34 <=> a [tRNAIle2]-cytidine34 + ATP + L-lysinium(1+) in the intracellular. MNXR63196_i (EC 6.3.4.19), encoded by MetaCyc_GJXT_2442_MONOMER.
- Dimethylallyl diphosphate + polynucleotide <=> diphosphate(3-) + a tRNA containing N6-dimethylallyladenosine in the intracellular. MNXR63935_i (EC 2.5.1.75), encoded by MetaCyc_GJXT_1940_MONOMER.
- H(+) + H2O + 8-oxo-dGTP <=> 2 H(+) + diphosphate(3-) + 8-oxo-dGMP in the intracellular. 8-oxo-dGTP diphosphohydrolase (EC 3.6.1.55), encoded by MetaCyc_GJXT_2971_MONOMER.
- diphosphate(3-) + a carboxy-adenylated-[ThiS sulfur-carrier protein] <=> a ThiS sulfur-carrier protein + ATP in the intracellular. MNXR24017_i (EC 2.7.7.73), no gene assigned.
- 2-iminoacetate + 1-deoxy-D-xylulose 5-phosphate(2-) + a thiocarboxy-adenylated-[ThiS-Protein] <=> a ThiS sulfur-carrier protein + 2 H2O + (R,Z)- 2-(2-carboxy-4-methylthiazol-5(2H)-ylidene)ethyl phosphate in the intracellular. MNXR24802_i (EC 2.8.1.10), no gene assigned.
- H(+) + all-trans-Heptaprenyl diphosphate + 1,4-dihydroxy-2-naphthoate <=> diphosphate(3-) + CO(2) + demethylmenaquinol-7 in the intracellular. MNXR63708_i (EC 2.5.1.74), no gene assigned.
- H(+) + menaquinol-7 + S-adenosyl-L-homocysteine <=> S-adenosyl-L-methionine + demethylmenaquinol-7 in the intracellular. MNXR62488_i (EC 2.1.1.163), encoded by MetaCyc_GJXT_2531_MONOMER or MetaCyc_GJXT_3823_MONOMER or MetaCyc_GJXT_3841_MONOMER.
- H(+) + S-adenosyl-L-homocysteine + a protein L-β-isoaspartate α-methyl ester <=> S-adenosyl-L-methionine + a [protein]-L-β-isoaspartate in the intracellular. MNXR19361_i (EC 2.1.1.77), encoded by MetaCyc_GJXT_1466_MONOMER or MetaCyc_GJXT_1486_MONOMER.
- H(+) + S-adenosyl-L-homocysteine + a phospholipid cyclopropane fatty acid <=> a phospholipid olefinic fatty acid + S-adenosyl-L-methionine in the intracellular. S-Adenosyl-L-methionine:unsaturated-phospholipid methyltransferase (cyclizing) (EC 2.1.1.79), encoded by MetaCyc_GJXT_804_MONOMER.
- H(+) + S-adenosyl-L-homocysteine + menaquinol-8 <=> S-adenosyl-L-methionine + 2-demethylmenaquinol-8 in the intracellular. MNXR710_i (EC 2.1.1.163), encoded by MetaCyc_GJXT_2531_MONOMER or MetaCyc_GJXT_3416_MONOMER or MetaCyc_GJXT_3814_MONOMER or MetaCyc_GJXT_3823_MONOMER or MetaCyc_GJXT_3841_MONOMER or MetaCyc_GJXT_3850_MONOMER.
- 2 H(+) + an epoxyqueuosine34 in tRNA + adenine + L-methionine zwitterion <=> a 7-aminomethyl-7-deazaguanosine34 in tRNA + S-adenosyl-L-methionine in the intracellular. MNXR24120_i (EC 2.4.99.17), encoded by MetaCyc_GJXT_1439_MONOMER.
- 7-ammoniomethyl-7-deazaguanine + a guanine34 in tRNA <=> a 7-aminomethyl-7-deazaguanosine34 in tRNA + guanine in the intracellular. MNXR63854_i (EC 2.4.2.29), encoded by MetaCyc_GJXT_1438_MONOMER.
- H2O + guanosine <=> aldehydo-D-ribose + guanine in the intracellular. MNXR24172_i (EC 3.2.2.1), no gene assigned.
- H(+) + ADP + D-ribose 5-phosphate <=> aldehydo-D-ribose + ATP in the intracellular. MNXR62118_i (EC 2.7.1.15), encoded by MetaCyc_GJXT_180_MONOMER or MetaCyc_GJXT_1066_MONOMER or MetaCyc_GJXT_2622_MONOMER or MetaCyc_GJXT_3525_MONOMER.
- H(+) + ribose-1-arsenate + dihydrolipoate <=> lipoate + aldehydo-D-ribose + arsenite(1-) in the intracellular. MNXR22786_i, encoded by MetaCyc_GJXT_401_MONOMER or MetaCyc_GJXT_2336_MONOMER or MetaCyc_GJXT_2338_MONOMER or MetaCyc_GJXT_2763_MONOMER or MetaCyc_GJXT_2764_MONOMER.
- H2O + cytidine <=> aldehydo-D-ribose + cytosine in the intracellular. MNXR5507_i (EC 3.2.2.-), no gene assigned.
- H2O + uridine <=> uracil + aldehydo-D-ribose in the intracellular. MNXR6175_i (EC 3.2.2.3), encoded by MetaCyc_GJXT_2262_MONOMER.
- beta-D-ribose <=> aldehydo-D-ribose in the intracellular. MNXR24255_i, no gene assigned.
- H2O + adenosine <=> adenine + aldehydo-D-ribose in the intracellular. MNXR20082_i (EC 3.2.2.7), encoded by MetaCyc_GJXT_2615_MONOMER.
- 5'-deoxy-5'-fluoroadenosine + phosphate <=> 5-fluoro-5-deoxy-D-ribose-1-phosphate + adenine in the intracellular. MNXR21687_i (EC 2.4.2.1), encoded by MetaCyc_GJXT_24_MONOMER or MetaCyc_GJXT_3201_MONOMER.
- 5'-chloro-5'-deoxyadenosine + phosphate <=> 5-chloro-5-deoxyribose 1-phosphate + adenine in the intracellular. MNXR21667_i (EC 2.4.2.1), encoded by MetaCyc_GJXT_24_MONOMER or MetaCyc_GJXT_3201_MONOMER.
- uracil + an AP(apurinic or apyrimidinic) site created by glycosylic bond cleavage <=> a DNA with uracil in the intracellular. MNXR24137_i (EC 3.2.2.27), encoded by MetaCyc_GJXT_536_MONOMER or MetaCyc_GJXT_1095_MONOMER.
- H2O + arsenite(1-) + an oxidized glutaredoxin <=> a reduced glutaredoxin + arsenate(2-) in the intracellular. MNXR24028_i (EC 1.20.4.1), encoded by MetaCyc_GJXT_401_MONOMER or MetaCyc_GJXT_2336_MONOMER or MetaCyc_GJXT_2338_MONOMER or MetaCyc_GJXT_2763_MONOMER or MetaCyc_GJXT_2764_MONOMER.
- 2 glutathione + an oxidized glutaredoxin <=> glutathione disulfide(2-) + a reduced glutaredoxin in the intracellular. MNXR20655_i (EC 1.8.4.-), no gene assigned.
- 3 H(+) + selenous acid + AMP + glutathione disulfide(2-) <=> 2 H(+) + adenosine 5'-phosphoselenate + 2 glutathione in the intracellular. MNXR62674_i (EC 1.8.4.9), no gene assigned.
- H2O + S-(2-hydroxyacyl)glutathione <=> glutathione + 2-hydroxy carboxylate in the intracellular. S-(2-Hydroxyacyl)glutathione hydrolase (EC 3.1.2.6), encoded by MetaCyc_GJXT_2957_MONOMER.
- H(+) + NADPH + selenodiglutathione(2-) <=> H(+) + NADP(+) + glutathione + glutathioselenol(1-) in the intracellular. MNXR62701_i, no gene assigned.
- H(+) + NADPH + glutathioselenol(1-) <=> NADP(+) + glutathione + hydrogen selenide in the intracellular. MNXR62703_i, no gene assigned.
- glutathione + 4-hydroxynon-2-enal <=> 4-hydroxy-2-nonenal-glutathione conjugate in the intracellular. MNXR63158_i (EC 2.5.1.18), encoded by MetaCyc_GJXT_870_MONOMER or MetaCyc_GJXT_1048_MONOMER or MetaCyc_GJXT_1221_MONOMER or MetaCyc_GJXT_2020_MONOMER or MetaCyc_GJXT_2365_MONOMER or MetaCyc_GJXT_3408_MONOMER or MetaCyc_GJXT_3434_MONOMER or MetaCyc_GJXT_3763_MONOMER.
- H2O + 4-hydroxy-2-nonenal-glutathione conjugate <=> L-glutamate + 4-hydroxy-2-nonenal-[Cys-Gly] conjugate in the intracellular. MNXR63159_i (EC 3.4.19.9), no gene assigned.
- 2 H2O + 2 ATP + 2 L-glutamine zwitterion + cobyrinate <=> 3 H(+) + 2 ADP + 2 L-glutamate + 2 phosphate + cob(II)yrinic acid a,c diamide(4-) in the intracellular. MNXR63614_i (EC 6.3.5.11), encoded by MetaCyc_GJXT_3935_MONOMER.
- 3 H(+) + flavin mononucleotide + 2 cob(I)yrinate a,c-diamide <=> FMNH2 + 2 cob(II)yrinic acid a,c diamide(4-) in the intracellular. MNXR62101_i (EC 1.16.8.1), no gene assigned.
- H(+) + NADH(2-) + FMNH2 + dioxygen <=> 5,6-dimethylbenzimidazole + D-erythrose 4-phosphate(2-) + unknown + NAD(+) in the intracellular. MNXR23444_i (EC 1.14.99.40), no gene assigned.
- H(+) + NADH(2-) + a trans hex-2-enoyl-[acp] <=> a hexanoyl-[acp] + NAD(+) in the intracellular. MNXR23949_i (EC 1.3.1.9), no gene assigned.
- H(+) + NADPH + a trans hex-2-enoyl-[acp] <=> NADP(+) + a hexanoyl-[acp] in the intracellular. MNXR23866_i (EC 1.3.1.39), encoded by MetaCyc_GJXT_582_MONOMER.
- CO(2) + a 3-oxo-octanoyl-[acp] + holo-[acyl-carrier protein] <=> a malonyl-[acp] + a hexanoyl-[acp] in the intracellular. MNXR37881_i (EC 2.3.1.41), no gene assigned.
- CO(2) + a 3-oxo-palmitoyl-[acp] + holo-[acyl-carrier protein] <=> a myristoyl-[acp] + a malonyl-[acp] in the intracellular. MNXR37885_i (EC 2.3.1.41), no gene assigned.
- H(+) + NADH(2-) + a trans tetradec-2-enoyl-[acp] <=> a myristoyl-[acp] + NAD(+) in the intracellular. MNXR23953_i (EC 1.3.1.9), no gene assigned.
- H(+) + NADPH + a trans tetradec-2-enoyl-[acp] <=> NADP(+) + a myristoyl-[acp] in the intracellular. MNXR23880_i (EC 1.3.1.39), no gene assigned.
- H(+) + a cis-delta9-3-oxo-C28:1-[acp] + NADPH <=> a cis-delta9-3-hydroxyC28:1-[acp] + NADP(+) in the intracellular. MNXR64035_i (EC 1.1.1.100), encoded by MetaCyc_GJXT_3938_MONOMER or MetaCyc_GJXT_1011_MONOMER or MetaCyc_GJXT_1027_MONOMER or MetaCyc_GJXT_1225_MONOMER or MetaCyc_GJXT_1617_MONOMER or MetaCyc_GJXT_2362_MONOMER or MetaCyc_GJXT_2564_MONOMER or MetaCyc_GJXT_3840_MONOMER.
- H(+) + a cis-delta11-3-oxo-C30:1-[acp] + NADPH <=> a cis-delta11-3-hydroxyC30:1-[acp] + NADP(+) in the intracellular. MNXR64021_i (EC 1.1.1.100), encoded by MetaCyc_GJXT_3938_MONOMER or MetaCyc_GJXT_1011_MONOMER or MetaCyc_GJXT_1027_MONOMER or MetaCyc_GJXT_1225_MONOMER or MetaCyc_GJXT_1617_MONOMER or MetaCyc_GJXT_2362_MONOMER or MetaCyc_GJXT_2564_MONOMER or MetaCyc_GJXT_3840_MONOMER.
- H(+) + NADPH + a 3-oxo-palmitoyl-[acp] <=> an (R)-3-hydroxypalmitoyl-[acp] + NADP(+) in the intracellular. MNXR23882_i (EC 1.1.1.100), encoded by MetaCyc_GJXT_3938_MONOMER or MetaCyc_GJXT_1011_MONOMER or MetaCyc_GJXT_1027_MONOMER or MetaCyc_GJXT_1225_MONOMER or MetaCyc_GJXT_1617_MONOMER or MetaCyc_GJXT_2362_MONOMER or MetaCyc_GJXT_2564_MONOMER or MetaCyc_GJXT_3840_MONOMER.
- H(+) + a cis-delta21-3-oxo-C40:1-[acp] + NADPH <=> a cis-delta21-3-hydroxyC40:1-[acp] + NADP(+) in the intracellular. MNXR64043_i (EC 1.1.1.100), encoded by MetaCyc_GJXT_3938_MONOMER or MetaCyc_GJXT_1011_MONOMER or MetaCyc_GJXT_1027_MONOMER or MetaCyc_GJXT_1225_MONOMER or MetaCyc_GJXT_1617_MONOMER or MetaCyc_GJXT_2362_MONOMER or MetaCyc_GJXT_2564_MONOMER or MetaCyc_GJXT_3840_MONOMER.
- H(+) + a cis-delta19-3-oxo-C38:1-[acp] + NADPH <=> a cis-delta19-3-hydroxyC38:1-[acp] + NADP(+) in the intracellular. MNXR64012_i (EC 1.1.1.100), encoded by MetaCyc_GJXT_3938_MONOMER or MetaCyc_GJXT_1011_MONOMER or MetaCyc_GJXT_1027_MONOMER or MetaCyc_GJXT_1225_MONOMER or MetaCyc_GJXT_1617_MONOMER or MetaCyc_GJXT_2362_MONOMER or MetaCyc_GJXT_2564_MONOMER or MetaCyc_GJXT_3840_MONOMER.
- H(+) + NADPH + a trans hexadecenoyl-[acp] <=> a palmitoyl-[acp] + NADP(+) in the intracellular. MNXR23883_i (EC 1.3.1.39), no gene assigned.
- H(+) + NADH(2-) + a trans hexadecenoyl-[acp] <=> a palmitoyl-[acp] + NAD(+) in the intracellular. MNXR23954_i (EC 1.3.1.9), no gene assigned.
- H(+) + a palmitoyl-[acp] + malonyl-CoA <=> a 3-oxo-stearoyl-[acp] + CoA + CO(2) in the intracellular. MNXR63788_i (EC 2.3.1.41), no gene assigned.
- H(+) + pyruvate + a [pyruvate dehydrogenase E2 protein] N6-lipoyl-L-lysine <=> CO(2) + a [pyruvate dehydrogenase E2 protein] N6-S-acetyldihydrolipoyl-L-lysine in the intracellular. MNXR24112_i (EC 1.2.4.1), encoded by MetaCyc_GJXT_1378_MONOMER or MetaCyc_GJXT_1379_MONOMER or MetaCyc_GJXT_1380_MONOMER or MetaCyc_GJXT_3636_MONOMER or MetaCyc_GJXT_3637_MONOMER or MetaCyc_GJXT_3638_MONOMER.